AGORA2 Enterococcus faecalis B1441: Pyrimidine synthesis
Organism: Enterococcus faecalis B1441
22 reactions and 15 genes.

1. Carbamoyl-Phosphate Synthase (Glutamine-Hydrolysing) (CBPS), EC 6.3.5.5
   2 ATP + L-glutamine + Water + Bicarbonate → 2 ADP + Carbamoyl phosphate + L-glutamate + 2 proton + hydrogenphosphate  (cytosol)
   Genes: 1157342.3.1657_1.peg or 1157342.3.1658_4.peg

2. aspartate carbamoyltransferase (ASPCT), EC 2.1.3.2
   L-aspartate + Carbamoyl phosphate → N-Carbamoyl-L-aspartate + proton + hydrogenphosphate  (cytosol)
   Genes: 1157342.3.1660_5.peg

3. Dihydroorotase (DHORTS), EC 3.5.2.3
   (S)-dihydroorotate + Water ⇌ N-Carbamoyl-L-aspartate + proton  (cytosol)
   Genes: 1157342.3.1659_6.peg

4. CTP Synthase (Glutamine) (CTPS2), EC 6.3.4.2
   ATP + L-glutamine + Water + UTP → ADP + CTP + L-glutamate + 2 proton + hydrogenphosphate  (cytosol)
   Genes: 1157342.3.1113_19.peg

5. Fumarate dependent DHORD (DHORDfum), EC 1.3.98.1
   (S)-dihydroorotate + Fumarate → Orotate + Succinate  (cytosol)
   Genes: 1157342.3.275_9.peg

6. Orotidine-5-phosphate pyrophosphate phosphoribosyltransferase (OROTPT), EC 2.4.2.10
   Orotate + 5-Phospho-alpha-D-ribose 1-diphosphate → Orotidine 5-phosphate + Diphosphate  (cytosol)
   Genes: 1157342.3.1653_13.peg

7. Orotidine-5-Phosphate Decarboxylase (OMPDC), EC 4.1.1.23
   proton + Orotidine 5-phosphate → Carbon dioxide + UMP  (cytosol)
   Genes: 1157342.3.1654_14.peg

8. Uridine Kinase (ATP:Uridine) (URIK1), EC 2.7.1.213, 2.7.1.48
   ATP + Uridine → ADP + proton + UMP  (cytosol)
   Genes: S93_RS08130

9. cytidine kinase (dCTP:Cytidine) (URIK10), EC 2.7.1.48
   Cytidine + dCTP → CMP + dCDP + proton  (cytosol)
   Genes: S93_RS08130

10. cytidine kinase (dUTP:Cytidine) (URIK11), EC 2.7.1.48
   Cytidine + dUTP → CMP + dUDP + proton  (cytosol)
   Genes: S93_RS08130

11. cytidine kinase (dATP:Cytidine) (URIK12), EC 2.7.1.48
   Cytidine + dATP → CMP + dADP + proton  (cytosol)
   Genes: S93_RS08130

12. cytidine kinase (dGTP:Cytidine) (URIK13), EC 2.7.1.48
   Cytidine + dGTP → CMP + dGDP + proton  (cytosol)
   Genes: S93_RS08130

13. cytidine kinase (dTTP:Cytidine) (URIK14), EC 2.7.1.48
   Cytidine + dTTP → CMP + dTDP + proton  (cytosol)
   Genes: S93_RS08130

14. uridine kinase (GTP:Uridine) (URIK2), EC 2.7.1.48
   GTP + Uridine → GDP + proton + UMP  (cytosol)
   Genes: S93_RS08130

15. uridine kinase (ITP:Uridine) (URIK3), EC 2.7.1.48
   ITP(3-) + Uridine → proton + IDP(3-) + UMP  (cytosol)
   Genes: S93_RS08130

16. uridine kinase (UTP:Uridine) (URIK4), EC 2.7.1.48
   Uridine + UTP → proton + UDP + UMP  (cytosol)
   Genes: S93_RS08130

17. uridine kinase (dCTP:Uridine) (URIK5), EC 2.7.1.48
   dCTP + Uridine → dCDP + proton + UMP  (cytosol)
   Genes: S93_RS08130

18. uridine kinase (dUTP:Uridine) (URIK6), EC 2.7.1.48
   dUTP + Uridine → dUDP + proton + UMP  (cytosol)
   Genes: S93_RS08130

19. uridine kinase (dATP:Uridine) (URIK7), EC 2.7.1.48
   dATP + Uridine → dADP + proton + UMP  (cytosol)
   Genes: S93_RS08130

20. uridine kinase (dGTP:Uridine) (URIK8), EC 2.7.1.48
   dGTP + Uridine → dGDP + proton + UMP  (cytosol)
   Genes: S93_RS08130

21. uridine kinase (dTTP:Uridine) (URIK9), EC 2.7.1.48
   dTTP + Uridine → dTDP + proton + UMP  (cytosol)
   Genes: S93_RS08130

22. yUMP synthetase (YUMPS), EC 4.2.1.70
   alpha-D-Ribose 5-phosphate + uracil ⇌ Water + Pseudouridine 5-phosphate  (cytosol)
   Genes: (S93_RS10460 and (S93_RS18605 or S93_RS05125)) or unknown genes and S93_RS07400 and unknown gene and S93_RS12530 and S93_RS11665)